iCBI665 (TrinhLab/ctherm-gem): Pyruvate metabolism
Organism: an organism or community that the file does not name
6 reactions and 8 genes.
The model file names no subsystems; reactions are grouped by the subsystem or pathway that their identifiers have in BiGG, VMH, KEGG or MetaCyc, so a group may be only a fragment of its pathway.

1. Acetyl CoA formate C acetyltransferase, EC 2.3.1.54
   CoA + Pyruvate => Acetyl-CoA + Formate  (cytosol_0)
   Genes: (CLO1313_RS08685_CDS_1 and CLO1313_RS08680_CDS_1) or CLO1313_RS09160_CDS_1

2. acetaldehyde NAD plus oxidoreductase CoA acetylating, EC 1.2.1.10
   NADH + Acetyl-CoA + H+ => NAD + CoA + Acetaldehyde  (cytosol_0)
   Genes: CLO1313_RS09095_CDS_1 or CLO1313_RS14795_CDS_1

3. ethanol NAD plus oxidoreductase, EC 1.1.1.1, 1.1.1.71
   NADH + H+ + Acetaldehyde => NAD + Ethanol  (cytosol_0)
   Genes: CLO1313_RS09095_CDS_1

4. acetyl CoA phosphate acetyltransferase, EC 2.3.1.8
   Phosphate + Acetyl-CoA <=> CoA + Acetylphosphate  (cytosol_0)
   Genes: CLO1313_RS06030_CDS_1

5. ATP acetate phosphotransferase, EC 2.7.2.1, 2.7.2.15
   ADP + Acetylphosphate => ATP + Acetate  (cytosol_0)
   Genes: CLO1313_RS06035_CDS_1

6. Acetate CoA ligase AMP forming, EC 6.2.1.1
   ATP + CoA + Acetate => PPi + AMP + Acetyl-CoA + H+  (cytosol_0)
   Genes: CLO1313_RS08515_CDS_1

Genes: CLO1313_RS08685_CDS_1, CLO1313_RS08680_CDS_1, CLO1313_RS09160_CDS_1, CLO1313_RS09095_CDS_1, CLO1313_RS14795_CDS_1, CLO1313_RS06030_CDS_1, CLO1313_RS08515_CDS_1, CLO1313_RS06035_CDS_1